EMBL GEMs Serratia fonticola DSM 4576: Amino acids and related molecules
Organism: Serratia fonticola DSM 4576
4 reactions and 3 genes.
The model file names no subsystems; reactions are grouped by the subsystem or pathway that their identifiers have in BiGG, VMH, KEGG or MetaCyc, so a group may be only a fragment of its pathway.

- N2-Acetyl-L-ornithine + H2O => Acetate + L Ornithine in the cytosol. Acetylornithine deacetylase (EC 3.5.1.14, 3.5.1.16), encoded by WN53_RS18655.
- Carbamoyl phosphate + L Ornithine <=> L-Citrulline + H+ + Phosphate in the cytosol. Ornithine carbamoyltransferase (EC 2.1.3.3), encoded by ygeW.
- O-Succinyl-L-homoserine + Methanethiol => H+ + L-Methionine + Succinate in the cytosol. O succinylhomoserine lyase  methanethiol (EC 4.2.99.9), no gene assigned.
- L-Aspartate + 2-keto-4-methylthiobutyrate => L-Methionine + Oxaloacetate in the cytosol. 2 keto 4 methylthiobutyrate transamination, encoded by WN53_RS18200.